# Metabolic pathways - Sphaerospermopsis torques-reginae (part 6 of 6)
KEGG pathway stoq01100
Organism: Sphaerospermopsis torques-reginae (Prokaryotes > Bacteria > Cyanobacteriota > Sphaerospermopsis)
The steps and any description are KEGG's general ones. This genome's genes are matched to them by orthology.
Only part of this genome's gene assignments is listed here.

[Further reactions]
1,3-Diaminopropane <=> 3-Aminopropanal. 1,3-Diaminopropane + Oxygen + H2O <=> 3-Aminopropanal + Ammonia + Hydrogen peroxide (R03139, EC 1.4.3.21). Catalysed by primary-amine oxidase: K2F26_20220.
N-Acylsphingosine <=> Glucosylceramide. Glucosylceramide + H2O <=> D-Glucose + N-Acylsphingosine (R01498, EC 3.2.1.45). Catalysed by non-lysosomal glucosylceramidase: K2F26_10705.
Reduced FMN <=> FMN. Reduced FMN + NADP+ <=> FMN + NADPH + H+ (R05706, EC 1.5.1.38). Catalysed by FMN reductase: ssuE.
Reduced FMN <=> Prenylated FMNH2. Dimethylallyl phosphate + Reduced FMN <=> Prenylated FMNH2 + Orthophosphate (R11225, EC 2.5.1.129). Catalysed by flavin prenyltransferase: K2F26_22065.
S-(Hydroxymethyl)glutathione <=> S-Formylglutathione. S-(Hydroxymethyl)glutathione + NAD+ <=> S-Formylglutathione + NADH + H+ (R06983, EC 1.1.1.284). Catalysed by S-(hydroxymethyl)glutathione dehydrogenase / alcohol dehydrogenase: K2F26_16330.
Molybdoenzyme molybdenum cofactor <=> Guanylyl molybdenum cofactor. Molybdoenzyme molybdenum cofactor + GTP <=> Guanylyl molybdenum cofactor + Diphosphate (R11581, EC 2.7.7.77). Catalysed by molybdenum cofactor guanylyltransferase: K2F26_09590.
Molybdoenzyme molybdenum cofactor <=> Cytidylyl molybdenum cofactor. Molybdoenzyme molybdenum cofactor + CTP <=> Cytidylyl molybdenum cofactor + Diphosphate (R11582, EC 2.7.7.76). Catalysed by molybdenum cofactor cytidylyltransferase: K2F26_11855.
Dopamine <=> 3,4-Dihydroxyphenylacetaldehyde. Dopamine + H2O + Oxygen <=> 3,4-Dihydroxyphenylacetaldehyde + Ammonia + Hydrogen peroxide (R04300, EC 1.4.3.21). Catalysed by primary-amine oxidase: K2F26_20220.
Propanoate <=> Propanoyl-CoA. ATP + Propanoate + CoA <=> AMP + Diphosphate + Propanoyl-CoA (R00925, EC 6.2.1.1). Catalysed by acetyl-CoA synthetase: acs.
Propanoate <=> Propanoyl phosphate. ATP + Propanoate <=> ADP + Propanoyl phosphate (R01353, EC 2.7.2.1). Catalysed by acetate kinase: K2F26_23815.
D-Tagatose 6-phosphate <=> D-Tagatose 1,6-bisphosphate. D-Tagatose 6-phosphate + ATP <=> D-Tagatose 1,6-bisphosphate + ADP (R03236, EC 2.7.1.11). Catalysed by ATP-dependent phosphofructokinase / diphosphate-dependent phosphofructokinase: K2F26_13315.
myo-Inositol 4-phosphate <=> myo-Inositol. myo-Inositol 4-phosphate + H2O <=> myo-Inositol + Orthophosphate (R01186, EC 3.1.3.25). Catalysed by myo-inositol-1(or 4)-monophosphatase: K2F26_14380, K2F26_18105.
Glycerone <=> Glycerone phosphate. Phosphoenolpyruvate + Glycerone <=> Pyruvate + Glycerone phosphate (R01012, EC 2.7.1.121). Catalysed by phosphoenolpyruvate---glycerone phosphotransferase subunit DhaK: dhaK (K2F26_03200); phosphoenolpyruvate---glycerone phosphotransferase subunit DhaL: dhaL (K2F26_03195).
4-Aminobutyraldehyde <=> 4-Aminobutanoate. 4-Aminobutyraldehyde + NADP+ + H2O <=> 4-Aminobutanoate + NADPH + H+ (R01986, EC 1.2.1.3). Catalysed by aldehyde dehydrogenase (NAD+): K2F26_19765, K2F26_21810.
4-Aminobutyraldehyde <=> 4-Aminobutanoate. 4-Aminobutyraldehyde + NAD+ + H2O <=> 4-Aminobutanoate + NADH + H+ (R02549, EC 1.2.1.3). Catalysed by aldehyde dehydrogenase (NAD+): K2F26_19765, K2F26_21810.
N-Methylputrescine <=> 1-Methylpyrrolinium. N-Methylputrescine + Oxygen + H+ <=> 1-Methylpyrrolinium + Hydrogen peroxide + Ammonia (R04027, EC 1.4.3.21). Catalysed by primary-amine oxidase: K2F26_20220.
3,4-Dihydroxymandelaldehyde <=> 3,4-Dihydroxyphenylethyleneglycol. 3,4-Dihydroxyphenylethyleneglycol + NAD+ <=> 3,4-Dihydroxymandelaldehyde + NADH + H+ (R04880, EC 1.1.1.1). Catalysed by S-(hydroxymethyl)glutathione dehydrogenase / alcohol dehydrogenase: K2F26_16330.
Creatinine <=> Creatine. Creatinine + H2O <=> Creatine (R01884, EC 3.5.2.10). Catalysed by creatinine amidohydrolase: K2F26_07100.
Creatinine <=> N-Methylhydantoin. Creatinine + H2O <=> N-Methylhydantoin + Ammonia (R02922, EC 3.5.4.21). Catalysed by cytosine/creatinine deaminase: K2F26_11950.
L-Glutamate 5-semialdehyde <=> L-Glutamate. L-Glutamate 5-semialdehyde + NAD+ + H2O <=> L-Glutamate + NADH + H+ (R00245, EC 1.2.1.88). Catalysed by RHH-type transcriptional regulator, proline utilization regulon repressor / proline dehydrogenase / delta 1-pyrroline-5-carboxylate dehydrogenase: pruA.
3'-Phosphoadenylyl sulfate <=> Adenylyl sulfate. 3'-Phosphoadenylyl sulfate + H2O <=> Adenylyl sulfate + Orthophosphate (R00508, EC 3.1.3.7). Catalysed by 3'(2'), 5'-bisphosphate nucleotidase: K2F26_16145.
sn-Glycerol 3-phosphate <=> Glycerone phosphate. sn-Glycerol 3-phosphate + NAD+ <=> Glycerone phosphate + NADH + H+ (R00842, EC 1.1.1.94). Catalysed by glycerol-3-phosphate dehydrogenase (NAD(P)+): K2F26_04650.
sn-Glycerol 3-phosphate <=> Glycerone phosphate. sn-Glycerol 3-phosphate + NADP+ <=> Glycerone phosphate + NADPH + H+ (R00844, EC 1.1.1.94). Catalysed by glycerol-3-phosphate dehydrogenase (NAD(P)+): K2F26_04650.
sn-Glycerol 3-phosphate <=> 1-Acyl-sn-glycerol 3-phosphate. Acyl phosphate + sn-Glycerol 3-phosphate <=> 1-Acyl-sn-glycerol 3-phosphate + Orthophosphate (R12241, EC 2.3.1.275). Catalysed by acyl phosphate:glycerol-3-phosphate acyltransferase: plsY (K2F26_09515).
1,2-Diacyl-sn-glycerol <=> Phosphatidate. ATP + 1,2-Diacyl-sn-glycerol <=> ADP + Phosphatidate (R02240, EC 2.7.1.107). Catalysed by diacylglycerol kinase (ATP): K2F26_03315.
1,2-Diacyl-sn-glycerol <=> 3-D-Glucosyl-1,2-diacylglycerol. UDP-glucose + 1,2-Diacyl-sn-glycerol <=> UDP + 3-D-Glucosyl-1,2-diacylglycerol (R02689, EC 2.4.1.336). Catalysed by 1,2-diacylglycerol 3-beta-glucosyltransferase: K2F26_04505.
3-D-Glucosyl-1,2-diacylglycerol <=> 1,2-Diacyl-3-beta-D-galactosyl-sn-glycerol (R11080, EC 5.1.3.34). Catalysed by monoglucosyldiacylglycerol epimerase: K2F26_00170.
N-Acetyl-D-glucosamine 6-phosphate <=> D-Glucosamine 6-phosphate. N-Acetyl-D-glucosamine 6-phosphate + H2O <=> D-Glucosamine 6-phosphate + Acetate (R02059, EC 3.5.1.25). Catalysed by N-acetylglucosamine-6-phosphate deacetylase: nagA (K2F26_21315).
N-Acetyl-D-glucosamine 6-phosphate <=> N-Acetyl-D-mannosamine 6-phosphate (R02087, EC 5.1.3.9). Catalysed by N-acylglucosamine-6-phosphate 2-epimerase: K2F26_04625.
N-Acetyl-D-glucosamine 6-phosphate <=> N-Acetylmuramic acid 6-phosphate. (R)-Lactate + N-Acetyl-D-glucosamine 6-phosphate <=> N-Acetylmuramic acid 6-phosphate + H2O (R08555, EC 4.2.1.126). Catalysed by N-acetylmuramic acid 6-phosphate etherase: murQ (K2F26_05260).
3-(Methylthio)propanoate <=> 1,2-Dihydroxy-5-(methylthio)pent-1-en-3-one. 1,2-Dihydroxy-5-(methylthio)pent-1-en-3-one + Oxygen <=> 3-(Methylthio)propanoate + Formate + CO (R07363, EC 1.13.11.53). Catalysed by 1,2-dihydroxy-3-keto-5-methylthiopentene dioxygenase: K2F26_06895.
1-Aminocyclopropane-1-carboxylate <=> 2-Oxobutanoate. 1-Aminocyclopropane-1-carboxylate + H2O <=> 2-Oxobutanoate + Ammonia (R00997, EC 3.5.99.7). Catalysed by 1-aminocyclopropane-1-carboxylate deaminase: K2F26_17685.
CDP-diacylglycerol <=> Phosphatidylglycerophosphate. CDP-diacylglycerol + sn-Glycerol 3-phosphate <=> CMP + Phosphatidylglycerophosphate (R01801, EC 2.7.8.5). Catalysed by CDP-diacylglycerol---glycerol-3-phosphate 3-phosphatidyltransferase: pgsA (K2F26_02725).
D-Glucose 6-phosphate <=> D-Glucose. ATP + D-Glucose <=> ADP + D-Glucose 6-phosphate (R00299, EC 2.7.1.2). Catalysed by glucokinase: K2F26_19905; glucokinase: K2F26_17805, K2F26_24145.
D-Glucose 6-phosphate <=> D-Fructose 6-phosphate (R00771, EC 5.3.1.9). Catalysed by glucose-6-phosphate isomerase: K2F26_09020.
Glutathione <=> Cys-Gly. Glutathione + H2O <=> Cys-Gly + L-Glutamate (R00494, EC 3.4.19.13). Catalysed by gamma-glutamyltranspeptidase / glutathione hydrolase: ggt (K2F26_00100), K2F26_20785.
Cys-Gly <=> Glycine + L-Cysteine. Cys-Gly + H2O <=> L-Cysteine + Glycine (R00899, EC 3.4.11.1, 3.4.11.2). Catalysed by leucyl aminopeptidase: K2F26_17240; aminopeptidase N: K2F26_09170.
Glutathione <=> (5-L-Glutamyl)-L-amino acid. Glutathione + L-Amino acid <=> Cys-Gly + (5-L-Glutamyl)-L-amino acid (R01262, EC 2.3.2.2). Catalysed by gamma-glutamyltranspeptidase / glutathione hydrolase: ggt, K2F26_20785.
Glutathione <=> R-S-Glutathione. RX + Glutathione <=> Halide + R-S-Glutathione (R03522, EC 2.5.1.18). Catalysed by glutathione S-transferase: K2F26_04535, K2F26_04935, K2F26_06135, K2F26_06305, K2F26_06390, K2F26_16790.
R-S-Glutathione <=> R-S-Cysteinylglycine. R-S-Glutathione + H2O <=> R-S-Cysteinylglycine + L-Glutamate (R03916, EC 2.3.2.2). Catalysed by gamma-glutamyltranspeptidase / glutathione hydrolase: ggt, K2F26_20785.
R-S-Cysteinylglycine <=> S-Substituted L-cysteine. R-S-Cysteinylglycine + H2O <=> S-Substituted L-cysteine + Glycine (R04951, EC 3.4.11.1, 3.4.11.2). Catalysed by leucyl aminopeptidase: K2F26_17240; aminopeptidase N: K2F26_09170.
Glutathione disulfide <=> Glutathione. 2 Glutathione + NADP+ <=> Glutathione disulfide + NADPH + H+ (R00115, EC 1.8.1.7). Catalysed by glutathione reductase (NADPH): gor (K2F26_00330).
Nitroalkane <=> Nitrite. Ethylnitronate + Oxygen + Reduced FMN <=> Acetaldehyde + Nitrite + FMN + H2O (R00025, EC 1.13.12.16). Catalysed by nitronate monooxygenase: K2F26_01185.
4-Hydroxy-2-oxoglutarate <=> Glyoxylate. 4-Hydroxy-2-oxoglutarate <=> Pyruvate + Glyoxylate (R00470, EC 4.1.3.42). Catalysed by 2-dehydro-3-deoxyphosphogluconate aldolase / (4S)-4-hydroxy-2-oxoglutarate aldolase: K2F26_16575.
L-Asparagine <=> L-Aspartate. L-Asparagine + H2O <=> L-Aspartate + Ammonia (R00485, EC 3.5.1.1). Catalysed by L-asparaginase: K2F26_13355; L-asparaginase / beta-aspartyl-peptidase: K2F26_05780.
L-Asparagine <=> L-Aspartate. ATP + L-Aspartate + L-Glutamine + H2O <=> AMP + Diphosphate + L-Asparagine + L-Glutamate (R00578, EC 6.3.5.4). Catalysed by asparagine synthase (glutamine-hydrolysing): K2F26_23415, K2F26_23445.
ITP <=> IMP. ITP + H2O <=> IMP + Diphosphate (R00720, EC 3.6.1.66). Catalysed by XTP/dITP diphosphohydrolase: rdgB.
ITP <=> IDP. ATP + IDP <=> ADP + ITP (R00722, EC 2.7.4.6). Catalysed by nucleoside-diphosphate kinase: ndk.
Ethanol <=> Acetaldehyde. Ethanol + NAD+ <=> Acetaldehyde + NADH + H+ (R00754, EC 1.1.1.1). Catalysed by S-(hydroxymethyl)glutathione dehydrogenase / alcohol dehydrogenase: K2F26_16330.
Dolichyl phosphate D-mannose <=> GDP-mannose + Dolichyl phosphate. GDP-mannose + Dolichyl phosphate <=> GDP + Dolichyl phosphate D-mannose (R01009, EC 2.4.1.83). Catalysed by dolichol-phosphate mannosyltransferase: K2F26_10475, K2F26_17705.
D-Ribose <=> D-Ribose 5-phosphate. ATP + D-Ribose <=> ADP + D-Ribose 5-phosphate (R01051, EC 2.7.1.15). Catalysed by ribokinase: rbsK (K2F26_11955).
ADP-ribose <=> D-Ribose 5-phosphate. ADP-ribose + H2O <=> AMP + D-Ribose 5-phosphate (R01054, EC 3.6.1.13, 3.6.1.-). Catalysed by ADP-ribose diphosphatase: K2F26_05180.
O-Acetyl-L-homoserine <=> L-Homocysteine. O-Acetyl-L-homoserine + Hydrogen sulfide <=> L-Homocysteine + Acetate (R01287, EC 2.5.1.49). Catalysed by O-acetylhomoserine (thiol)-lyase: K2F26_06230.
Acyl-[acyl-carrier protein] <=> trans-2,3-Dehydroacyl-[acyl-carrier protein]. Acyl-[acyl-carrier protein] + NADP+ <=> trans-2,3-Dehydroacyl-[acyl-carrier protein] + NADPH + H+ (R01404, EC 1.3.1.10). Catalysed by enoyl-[acyl-carrier protein] reductase I: fabI.
5-Methylcytosine <=> Thymine. 5-Methylcytosine + H2O <=> Thymine + Ammonia (R01411, EC 3.5.4.1). Catalysed by cytosine/creatinine deaminase: K2F26_11950.
Cob(I)alamin <=> Cobamide coenzyme. ATP + Cob(I)alamin <=> Triphosphate + Cobamide coenzyme (R01492, EC 2.5.1.17). Catalysed by cob(I)alamin adenosyltransferase: K2F26_03835; cob(I)alamin adenosyltransferase: cobO, K2F26_24300.
Deoxycytidine <=> dCMP. dCMP + H2O <=> Deoxycytidine + Orthophosphate (R01664, EC 3.1.3.5). Catalysed by 5'/3'-nucleotidase: surE.
Pyridoxal <=> Pyridoxine. Pyridoxine + NADP+ <=> Pyridoxal + NADPH + H+ (R01708, EC 1.1.1.65). Catalysed by pyridoxine 4-dehydrogenase: K2F26_14185.
Pyridoxal <=> Pyridoxamine. Pyridoxamine + H2O + Oxygen <=> Pyridoxal + Ammonia + Hydrogen peroxide (R01710, EC 1.4.3.5). Catalysed by pyridoxamine 5'-phosphate oxidase: K2F26_15475, pdxH.
Pyridoxal <=> Pyridoxine. Pyridoxine + Oxygen <=> Pyridoxal + Hydrogen peroxide (R01711, EC 1.4.3.5). Catalysed by pyridoxamine 5'-phosphate oxidase: K2F26_15475, pdxH.
(R)-S-Lactoylglutathione <=> (R)-Lactate. (R)-S-Lactoylglutathione + H2O <=> Glutathione + (R)-Lactate (R01736, EC 3.1.2.6). Catalysed by hydroxyacylglutathione hydrolase: gloB (K2F26_09130).
O-Acetyl-L-homoserine <=> L-Homoserine. Acetyl-CoA + L-Homoserine <=> CoA + O-Acetyl-L-homoserine (R01776, EC 2.3.1.31). Catalysed by homoserine O-acetyltransferase/O-succinyltransferase: metX.
O-Acetyl-L-homoserine <=> L-Homocysteine. O-Acetyl-L-homoserine + Thiosulfate + Thioredoxin + H+ <=> L-Homocysteine + Sulfite + Thioredoxin disulfide + Acetate (R02026). Catalysed by O-acetylhomoserine (thiol)-lyase: K2F26_06230.
Imidazole-4-acetaldehyde <=> Imidazole-4-acetate. Imidazole-4-acetaldehyde + NAD+ + H2O <=> Imidazole-4-acetate + NADH + H+ (R04065, EC 1.2.1.3). Catalysed by aldehyde dehydrogenase (NAD+): K2F26_19765, K2F26_21810.
Nicotinamide-beta-riboside <=> Nicotinamide D-ribonucleotide. Nicotinamide D-ribonucleotide + H2O <=> Nicotinamide-beta-riboside + Orthophosphate (R02323, EC 3.1.3.5). Catalysed by 5'/3'-nucleotidase: surE.
Nicotinamide D-ribonucleotide <=> NAD+. ATP + Nicotinamide D-ribonucleotide <=> Diphosphate + NAD+ (R00137, EC 2.7.7.18). Catalysed by nicotinate-nucleotide adenylyltransferase: nadD, K2F26_17605.
Bilirubin <=> Biliverdin. Bilirubin + NAD+ <=> Biliverdin + NADH + H+ (R02391, EC 1.3.1.24). Catalysed by biliverdin reductase: K2F26_11820.
Bilirubin <=> Biliverdin. Bilirubin + NADP+ <=> Biliverdin + NADPH + H+ (R02393, EC 1.3.1.24). Catalysed by biliverdin reductase: K2F26_11820.
Deoxyuridine <=> dUMP. dUMP + H2O <=> Deoxyuridine + Orthophosphate (R02102, EC 3.1.3.5). Catalysed by 5'/3'-nucleotidase: surE.
(R)-S-Lactoylglutathione <=> Methylglyoxal. (R)-S-Lactoylglutathione <=> Glutathione + Methylglyoxal (R02530, EC 4.4.1.5). Catalysed by lactoylglutathione lyase: gloA (K2F26_18560).
beta-D-Fructose 6-phosphate <=> alpha-D-Glucose 6-phosphate. alpha-D-Glucose 6-phosphate <=> beta-D-Fructose 6-phosphate (R02740, EC 5.3.1.9). Catalysed by glucose-6-phosphate isomerase: K2F26_09020.
2-Deoxy-D-ribose 5-phosphate <=> D-Glyceraldehyde 3-phosphate. 2-Deoxy-D-ribose 5-phosphate <=> D-Glyceraldehyde 3-phosphate + Acetaldehyde (R01066, EC 4.1.2.4). Catalysed by deoxyribose-phosphate aldolase: deoC (K2F26_23120).
2-Deoxy-D-ribose 5-phosphate <=> Deoxyribose. 2-Deoxy-D-ribose 5-phosphate + ADP <=> Deoxyribose + ATP (R02750, EC 2.7.1.15). Catalysed by ribokinase: rbsK.
3-Oxoacyl-[acyl-carrier protein] <=> (3R)-3-Hydroxyacyl-[acyl-carrier protein]. (3R)-3-Hydroxyacyl-[acyl-carrier protein] + NADP+ <=> 3-Oxoacyl-[acyl-carrier protein] + NADPH + H+ (R02767, EC 1.1.1.100). Catalysed by 3-oxoacyl-[acyl-carrier protein] reductase: K2F26_05210, K2F26_20705, fabG.
(3R)-3-Hydroxyacyl-[acyl-carrier protein] <=> trans-2,3-Dehydroacyl-[acyl-carrier protein]. (3R)-3-Hydroxyacyl-[acyl-carrier protein] <=> trans-2,3-Dehydroacyl-[acyl-carrier protein] + H2O (R10208, EC 4.2.1.59). Catalysed by 3-hydroxyacyl-[acyl-carrier-protein] dehydratase: fabZ.
UDP-N-acetylmuramoyl-L-alanine <=> UDP-N-acetylmuramoyl-L-alanyl-D-glutamate. ATP + UDP-N-acetylmuramoyl-L-alanine + D-Glutamate <=> ADP + Orthophosphate + UDP-N-acetylmuramoyl-L-alanyl-D-glutamate (R02783, EC 6.3.2.9). Catalysed by UDP-N-acetylmuramoylalanine--D-glutamate ligase: murD (K2F26_11990).
UDP-N-acetylmuramoyl-L-alanyl-gamma-D-glutamyl-L-lysine <=> UDPMurNAc(oyl-L-Ala-D-gamma-Glu-L-Lys-D-Ala-D-Ala). ATP + UDP-N-acetylmuramoyl-L-alanyl-gamma-D-glutamyl-L-lysine + D-Alanyl-D-alanine <=> ADP + Orthophosphate + UDPMurNAc(oyl-L-Ala-D-gamma-Glu-L-Lys-D-Ala-D-Ala) (R04573, EC 6.3.2.10). Catalysed by UDP-N-acetylmuramoyl-tripeptide--D-alanyl-D-alanine ligase: K2F26_22215.
UDPMurNAc(oyl-L-Ala-D-gamma-Glu-L-Lys-D-Ala-D-Ala) <=> MurAc(oyl-L-Ala-D-gamma-Glu-L-Lys-D-Ala-D-Ala)-diphospho-undecaprenol. UDPMurNAc(oyl-L-Ala-D-gamma-Glu-L-Lys-D-Ala-D-Ala) + di-trans,poly-cis-Undecaprenyl phosphate <=> UMP + MurAc(oyl-L-Ala-D-gamma-Glu-L-Lys-D-Ala-D-Ala)-diphospho-undecaprenol (R05629, EC 2.7.8.13). Catalysed by phospho-N-acetylmuramoyl-pentapeptide-transferase: mraY.
MurAc(oyl-L-Ala-D-gamma-Glu-L-Lys-D-Ala-D-Ala)-diphospho-undecaprenol <=> Undecaprenyl-diphospho-N-acetylmuramoyl-(N-acetylglucosamine)-L-alanyl-gamma-D-glutamyl-L-lysyl-D-alanyl-D-alanine. MurAc(oyl-L-Ala-D-gamma-Glu-L-Lys-D-Ala-D-Ala)-diphospho-undecaprenol + UDP-N-acetyl-alpha-D-glucosamine <=> Undecaprenyl-diphospho-N-acetylmuramoyl-(N-acetylglucosamine)-L-alanyl-gamma-D-glutamyl-L-lysyl-D-alanyl-D-alanine + UDP (R05662, EC 2.4.1.227). Catalysed by UDP-N-acetylglucosamine--N-acetylmuramyl-(pentapeptide) pyrophosphoryl-undecaprenol N-acetylglucosamine transferase: murG.
Undecaprenyl-diphospho-N-acetylmuramoyl-(N-acetylglucosamine)-L-alanyl-gamma-D-glutamyl-L-lysyl-D-alanyl-D-alanine <=> Undecaprenyl-diphospho-N-acetylmuramoyl-(N-acetylglucosamine)-L-alanyl-D-isoglutaminyl-L-lysyl-D-alanyl-D-alanine. ATP + Undecaprenyl-diphospho-N-acetylmuramoyl-(N-acetylglucosamine)-L-alanyl-gamma-D-glutamyl-L-lysyl-D-alanyl-D-alanine + Ammonia <=> ADP + Orthophosphate + Undecaprenyl-diphospho-N-acetylmuramoyl-(N-acetylglucosamine)-L-alanyl-D-isoglutaminyl-L-lysyl-D-alanyl-D-alanine (R05030, EC 6.3.5.13). Catalysed by lipid II isoglutaminyl synthase (glutamine-hydrolysing): K2F26_24385; lipid II isoglutaminyl synthase (glutamine-hydrolysing): K2F26_24405.
XTP <=> Xanthosine 5'-phosphate. XTP + H2O <=> Xanthosine 5'-phosphate + Diphosphate (R02720, EC 3.6.1.66). Catalysed by XTP/dITP diphosphohydrolase: rdgB.
Pantetheine <=> Pantetheine 4'-phosphate. ATP + Pantetheine <=> ADP + Pantetheine 4'-phosphate (R02971, EC 2.7.1.33). Catalysed by type III pantothenate kinase: K2F26_18970.
N-Formyl-L-aspartate <=> L-Aspartate. N-Formyl-L-aspartate + H2O <=> Formate + L-Aspartate (R00526, EC 3.5.1.15). Catalysed by aspartoacylase: K2F26_10830.
UDP-N-acetylmuramoyl-L-alanine <=> UDP-N-acetylmuramate. ATP + UDP-N-acetylmuramate + L-Alanine <=> ADP + Orthophosphate + UDP-N-acetylmuramoyl-L-alanine (R03193, EC 6.3.2.8). Catalysed by UDP-N-acetylmuramate--alanine ligase: murC (K2F26_13630).
4-Trimethylammoniobutanal <=> 4-Trimethylammoniobutanoate. 4-Trimethylammoniobutanal + NAD+ + H2O <=> 4-Trimethylammoniobutanoate + NADH + H+ (R03283, EC 1.2.1.3). Catalysed by aldehyde dehydrogenase (NAD+): K2F26_19765, K2F26_21810.
3'-AMP <=> Adenosine. 3'-AMP + H2O <=> Adenosine + Orthophosphate (R01562, EC 3.1.3.6). Catalysed by 5'/3'-nucleotidase: surE.
3'-UMP <=> Uridine. 3'-UMP + H2O <=> Uridine + Orthophosphate (R01877, EC 3.1.3.6). Catalysed by 5'/3'-nucleotidase: surE.
Cyanate <=> Carbamate. Cyanate + H+ + HCO3- <=> CO2 + Carbamate (R03546, EC 4.2.1.104). Catalysed by cyanate lyase: cynS (K2F26_22450).
Carbamate <=> Carbamoyl phosphate. ATP + Carbamate <=> ADP + Carbamoyl phosphate (R01395, EC 6.3.5.5). Catalysed by carbamoyl-phosphate synthase large subunit: carB; carbamoyl-phosphate synthase small subunit: carA.
L-Selenocysteine <=> L-Alanine + Hydrogen selenide. L-Selenocysteine + Reduced acceptor <=> Hydrogen selenide + L-Alanine + Acceptor (R03599, EC 4.4.1.16). Catalysed by cysteine desulfurase / selenocysteine lyase: K2F26_17495.
Aminoacetone <=> Methylglyoxal. Aminoacetone + H2O + Oxygen <=> Methylglyoxal + Ammonia + Hydrogen peroxide (R02529, EC 1.4.3.21). Catalysed by primary-amine oxidase: K2F26_20220.
Glutaminyl-tRNA <=> L-Glutamyl-tRNA(Gln). Glutaminyl-tRNA + L-Glutamate + Orthophosphate + ADP <=> L-Glutamyl-tRNA(Gln) + L-Glutamine + ATP + H2O (R03905, EC 6.3.5.7). Catalysed by aspartyl-tRNA(Asn)/glutamyl-tRNA(Gln) amidotransferase subunit A: gatA (K2F26_01410), K2F26_14580; aspartyl-tRNA(Asn)/glutamyl-tRNA(Gln) amidotransferase subunit B: gatB (K2F26_19250); aspartyl-tRNA(Asn)/glutamyl-tRNA(Gln) amidotransferase subunit C: gatC (K2F26_16385).
3'-CMP <=> Cytidine. 3'-CMP + H2O <=> Cytidine + Orthophosphate (R02370, EC 3.1.3.6). Catalysed by 5'/3'-nucleotidase: surE.
5-Hydroxyindoleacetaldehyde <=> 5-Hydroxyindoleacetate. 5-Hydroxyindoleacetaldehyde + NAD+ + H2O <=> 5-Hydroxyindoleacetate + H+ + NADH (R04903, EC 1.2.1.3). Catalysed by aldehyde dehydrogenase (NAD+): K2F26_19765, K2F26_21810.
Selenohomocysteine <=> L-Selenomethionine. Selenohomocysteine + 5-Methyltetrahydropteroyltri-L-glutamate <=> L-Selenomethionine + Tetrahydropteroyltri-L-glutamate (R09365, EC 2.1.1.13). Catalysed by 5-methyltetrahydrofolate--homocysteine methyltransferase: metH.
L-Selenomethionine <=> Selenomethionyl-tRNA(Met). ATP + L-Selenomethionine + tRNA(Met) <=> AMP + Diphosphate + Selenomethionyl-tRNA(Met) (R04773, EC 6.1.1.10). Catalysed by methionyl-tRNA synthetase: metG (K2F26_17255).
Guanosine 3'-phosphate <=> Guanosine. Guanosine 3'-phosphate + H2O <=> Guanosine + Orthophosphate (R02148, EC 3.1.3.6). Catalysed by 5'/3'-nucleotidase: surE.
trans-3-Chloroacrylic acid <=> trans-3-Chloroallyl aldehyde. trans-3-Chloroallyl aldehyde + H2O <=> trans-3-Chloroacrylic acid + 2 H+ (R05237, EC 1.2.1.3). Catalysed by aldehyde dehydrogenase (NAD+): K2F26_19765, K2F26_21810.
trans-3-Chloroallyl aldehyde <=> trans-3-Chloro-2-propene-1-ol. trans-3-Chloro-2-propene-1-ol + NAD+ <=> trans-3-Chloroallyl aldehyde + NADH + H+ (R05233, EC 1.1.1.1). Catalysed by S-(hydroxymethyl)glutathione dehydrogenase / alcohol dehydrogenase: K2F26_16330.
cis-3-Chloroacrylic acid <=> cis-3-Chloroallyl aldehyde. cis-3-Chloroallyl aldehyde + H2O <=> cis-3-Chloroacrylic acid + 2 H+ (R05238, EC 1.2.1.3). Catalysed by aldehyde dehydrogenase (NAD+): K2F26_19765, K2F26_21810.
cis-3-Chloroallyl aldehyde <=> cis-3-Chloro-2-propene-1-ol. cis-3-Chloro-2-propene-1-ol + NAD+ <=> cis-3-Chloroallyl aldehyde + NADH + H+ (R05234, EC 1.1.1.1). Catalysed by S-(hydroxymethyl)glutathione dehydrogenase / alcohol dehydrogenase: K2F26_16330.
Chloroacetic acid <=> Chloroacetaldehyde. Chloroacetaldehyde + NAD+ + H2O <=> Chloroacetic acid + NADH + H+ (R05286, EC 1.2.1.3). Catalysed by aldehyde dehydrogenase (NAD+): K2F26_19765, K2F26_21810.
cis-2-Chloro-4-carboxymethylenebut-2-en-1,4-olide <=> 2-Chloromaleylacetate. cis-2-Chloro-4-carboxymethylenebut-2-en-1,4-olide + H2O <=> 2-Chloromaleylacetate (R05511, EC 3.1.1.45). Catalysed by carboxymethylenebutenolidase: K2F26_16165, K2F26_21665.
Cobalt-precorrin 3 <=> Cobalt-precorrin 4. Cobalt-precorrin 3 + S-Adenosyl-L-methionine <=> Cobalt-precorrin 4 + S-Adenosyl-L-homocysteine (R05809, EC 2.1.1.131). Catalysed by cobalt-precorrin 5A hydrolase / cobalt-factor III methyltransferase / precorrin-3B C17-methyltransferase: cobJ.
L-Allothreonine <=> Glycine. L-Allothreonine <=> Glycine + Acetaldehyde (R06171, EC 4.1.2.48). Catalysed by threonine aldolase: gntG.
15(S)-HPETE <=> Arachidonate. Arachidonate + Oxygen <=> 15(S)-HPETE (R01593, EC 1.13.11.33). Catalysed by arachidonate 15-lipoxygenase: K2F26_22460.
(R)-Lipoate <=> Lipoyl-AMP. ATP + (R)-Lipoate <=> Diphosphate + Lipoyl-AMP (R07770, EC 6.3.1.20). Catalysed by lipoate---protein ligase: K2F26_04470.
4-Fluoromuconolactone <=> 2-Maleylacetate. 4-Fluoromuconolactone + H2O <=> 2-Maleylacetate + Hydrofluoric acid (R08121, EC 3.1.1.45). Catalysed by carboxymethylenebutenolidase: K2F26_16165, K2F26_21665.
Chlorophyll b <=> Chlorophyllide b. Chlorophyllide b + Phytyl diphosphate <=> Chlorophyll b + Diphosphate (R09067, EC 2.5.1.62). Catalysed by chlorophyll/bacteriochlorophyll a synthase: chlG.
L-Allothreonine <=> L-2-Amino-3-oxobutanoic acid. L-Allothreonine + NADP+ <=> L-2-Amino-3-oxobutanoic acid + NADPH + H+ (R10851, EC 1.1.1.381). Catalysed by 3-hydroxy acid dehydrogenase / malonic semialdehyde reductase: K2F26_00535.
gamma-L-Glutamyl-L-2-aminobutyrate <=> Ophthalmate. ATP + gamma-L-Glutamyl-L-2-aminobutyrate + Glycine <=> ADP + Orthophosphate + Ophthalmate (R10994, EC 6.3.2.3). Catalysed by glutathione synthase: gshB.
(R)-Lipoate <=> Enzyme N6-(lipoyl)lysine. ATP + (R)-Lipoate + [Lipoyl-carrier protein]-L-lysine <=> Protein N6-(lipoyl)lysine + AMP + Diphosphate (R11143, EC 6.3.1.20). Catalysed by lipoate---protein ligase: K2F26_04470.
Acyl-[acyl-carrier protein] <=> Acyl phosphate. Acyl-[acyl-carrier protein] + Orthophosphate <=> Acyl phosphate + Acyl-carrier protein (R12240, EC 2.3.1.274). Catalysed by phosphate acyltransferase: plsX (K2F26_17235).
(R)-Lipoate <=> Lipoylprotein. ATP + (R)-Lipoate + Glycine cleavage system H <=> Lipoylprotein + AMP + Diphosphate (R12433, EC 6.3.1.20). Catalysed by lipoate---protein ligase: K2F26_04470.
Dihydrolipoate <=> Dihydrolipoyl-AMP. ATP + Dihydrolipoate <=> Dihydrolipoyl-AMP + Diphosphate (R12434). Catalysed by lipoate---protein ligase: K2F26_04470.
Acyl-[acyl-carrier protein] + Malonyl-[acyl-carrier protein] <=> 3-Oxoacyl-[acyl-carrier protein] + CO2 + Acyl-carrier protein (R02768, EC 2.3.1.179). Catalysed by 3-oxoacyl-[acyl-carrier-protein] synthase II: fabF, K2F26_18690.

[Other genes on the map]
apcA (K2F26_19555): allophycocyanin alpha subunit [K02092]
apcB (K2F26_19560): allophycocyanin beta subunit [K02093]
K2F26_19565: phycobilisome linker polypeptide [K02094]
apcB (K2F26_22715): phycobilisome core component [K02097]
atpE (K2F26_19485): F-type H+-transporting ATPase subunit c [K02110]
atpA (K2F26_19465): F0F1 ATP synthase subunit alpha [K02111; EC 7.1.2.2, 7.2.2.1]
atpD (K2F26_08845): F0F1 ATP synthase subunit beta [K02112; EC 7.1.2.2, 7.2.2.1]
K2F26_08840: F0F1 ATP synthase subunit epsilon [K02114]
ctaD (K2F26_12265): cytochrome c oxidase subunit I [K02274; EC 7.1.1.9]
ctaD (K2F26_15190): cytochrome c oxidase subunit I [K02274; EC 7.1.1.9]
ctaD (K2F26_20315): cytochrome c oxidase subunit I [K02274; EC 7.1.1.9]
K2F26_12260: cytochrome c oxidase subunit II [K02275; EC 7.1.1.9]
K2F26_15185: cytochrome c oxidase subunit II [K02275; EC 7.1.1.9]
K2F26_20320: cytochrome c oxidase subunit II [K02275; EC 7.1.1.9]
K2F26_12270: heme-copper oxidase subunit III [K02276; EC 7.1.1.9]
K2F26_15195: heme-copper oxidase subunit III [K02276; EC 7.1.1.9]
K2F26_20310: heme-copper oxidase subunit III [K02276; EC 7.1.1.9]
cpcA (K2F26_23490): phycocyanin alpha chain [K02284]
K2F26_23480: phycobilisome linker polypeptide [K02287]
K2F26_23475: HEAT repeat domain-containing protein [K02288; EC 4.4.1.32]
K2F26_23470: HEAT repeat domain-containing protein [K02289; EC 4.4.1.32]
K2F26_01345: glucosamine-6-phosphate deaminase [K02564; EC 3.5.99.6]
petA (K2F26_17110): apocytochrome f [K02634]
petD (K2F26_06825): cytochrome b6-f complex subunit 4 [K02637]
petE (K2F26_21545): plastocyanin [K02638]
petG (K2F26_09985): cytochrome b6-f complex subunit 5 [K02640]
K2F26_20465: ferredoxin-NADP reductase [K02641; EC 1.18.1.2]
petL (K2F26_03560): cytochrome b6-f complex subunit 6 [K02642]
psaI (K2F26_16080): photosystem I subunit VIII [K02696]
psaJ (K2F26_15805): photosystem I subunit IX [K02697]
psaK (K2F26_01010): photosystem I subunit X [K02698]
psaK (K2F26_22915): photosystem I subunit X [K02698]
psbB (K2F26_15005): photosystem II CP47 chlorophyll apoprotein [K02704]
psbC (K2F26_18670): photosystem II CP43 chlorophyll apoprotein [K02705]
psbE (K2F26_03100): photosystem II cytochrome b559 subunit alpha [K02707]
psbF (K2F26_03105): photosystem II cytochrome b559 subunit beta [K02708]
psbH (K2F26_16275): photosystem II PsbH protein [K02709]
psbU (K2F26_14340): photosystem II PsbU protein [K02719]
psbV (K2F26_21550): photosystem II cytochrome c550 [K02720]
psbZ (K2F26_06440): photosystem II PsbZ protein [K02724]
K2F26_04920: penicillin-binding protein 2 [K03587; EC 3.4.16.4]
petN (K2F26_10465): cytochrome b6-f complex subunit 8 [K03689]
K2F26_01545: NAD(P)/FAD-dependent oxidoreductase [K03885; EC 1.6.5.9]
K2F26_23850: NAD(P)/FAD-dependent oxidoreductase [K03885; EC 1.6.5.9]
K2F26_05170: penicillin-binding protein 1A [K05366; EC 2.4.99.28, 3.4.16.4]
K2F26_23570: penicillin-binding protein [K05366; EC 2.4.99.28, 3.4.16.4]
mrdA (K2F26_05910): penicillin-binding protein 2 [K05515; EC 3.4.16.4]
dacB (K2F26_17020): D-alanyl-D-alanine carboxypeptidase/D-alanyl-D-alanine-endopeptidase [K07259; EC 3.4.16.4, 3.4.21.-]
K2F26_05930: D-alanyl-D-alanine carboxypeptidase family protein [K07260; EC 3.4.17.14]
psb27 (K2F26_10485): photosystem II Psb27 protein [K08902]
psb28 (K2F26_07885): photosystem II 13kDa protein [K08903]
psb28 (K2F26_16355): photosystem II Psb28-2 protein [K08904]
gntD (K2F26_16470): L-enduracididine beta-hydroxylase [K20157; EC 1.14.11.40]

[Modules complete in this genome]
Lysine biosynthesis, DAP aminotransferase pathway, aspartate => lysine (M00527)
Cysteine biosynthesis, serine => cysteine (M00021)
Tryptophan biosynthesis, chorismate => tryptophan (M00023)
Tetrahydrofolate biosynthesis, GTP => THF (M00126)
C10-C20 isoprenoid biosynthesis, bacteria (M00364)
Ornithine biosynthesis, glutamate => ornithine (M00028)
De novo purine biosynthesis, PRPP + glutamine => IMP (M00048)
Adenine ribonucleotide biosynthesis, IMP => ADP,ATP (M00049)
Guanine ribonucleotide biosynthesis, IMP => GDP,GTP (M00050)
Pyrimidine ribonucleotide biosynthesis, UMP => UDP/UTP,CDP/CTP (M00052)
beta-Oxidation, acyl-CoA synthesis (M00086)
NAD(P)H:quinone oxidoreductase, chloroplasts and cyanobacteria (M00145)
Citrate cycle, first carbon oxidation, oxaloacetate => 2-oxoglutarate (M00010)
Glycolysis, core module involving three-carbon compounds (M00002)
Pentose phosphate pathway (Pentose phosphate cycle) (M00004)
PRPP biosynthesis, ribose-5P => PRPP (M00005)
Pentose phosphate pathway, oxidative phase, glucose-6P => ribulose-5P (M00006)
Glycolysis (Embden-Meyerhof pathway), glucose => pyruvate (M00001)
NAD biosynthesis, aspartate => quinolinate => NAD (M00115)
Pentose phosphate pathway, non-oxidative phase, fructose-6P => ribose-5P (M00007)
Proline biosynthesis, glutamate => proline (M00015)
Threonine biosynthesis, aspartate => homoserine => threonine (M00018)
Coenzyme A biosynthesis, pantothenate => CoA (M00120)
C5 isoprenoid biosynthesis, non-mevalonate pathway (M00096)
Lycopene biosynthesis, geranylgeranyl-PP => lycopene (M00097)
Cytochrome c oxidase, prokaryotes (M00155)
Glycine cleavage system (M00621)
Assimilatory nitrate reduction, nitrate => ammonia (M00531)
F-type ATPase, prokaryotes and chloroplasts (M00157)
Leucine biosynthesis, 2-oxoisovalerate => 2-oxoisocaproate (M00432)
Fatty acid biosynthesis, initiation (M00082)
Fatty acid biosynthesis, elongation (M00083)
Photosystem II (M00161)
CAM (Crassulacean acid metabolism), dark (M00168)
Pyruvate oxidation, pyruvate => acetyl-CoA (M00307)
Reductive pentose phosphate cycle (Calvin cycle) (M00165)
Arginine biosynthesis, ornithine => arginine (M00844)
dTDP-L-Rha biosynthesis, Glc-1P => dTDP-L-Rha (M00793)
Glycogen biosynthesis, glucose-1P => glycogen/starch (M00854)
Lipoic acid biosynthesis, plants and bacteria, octanoyl-ACP => dihydrolipoyl-E2/H (M00881)
Molybdenum cofactor biosynthesis, GTP => molybdenum cofactor (M00880)
Proline degradation, proline => glutamate (M00970)
Phylloquinone biosynthesis, chorismate (+ phytyl-PP) => phylloquinol (M00932)
UDP-GlcNAc biosynthesis, prokaryotes, Fru-6P => UDP-GlcNAc (M00909)
Biotin biosynthesis, BioU pathway, pimeloyl-ACP/CoA => biotin (M00950)
UDP-MurNAc biosynthesis, Fru-6P => UDP-MurNAc (M00995)
GDP-L-Fuc biosynthesis, GDP-Man => GDP-L-Fuc (M01016)
PreQ1 biosynthesis, GTP => 7-Aminomethyl-7-deazaguanine (M00988)
Guanitoxin biosynthesis, arginine => guanitoxin (M01067)
Ornithine-ammonia cycle (M00978)
Zeaxanthin biosynthesis, lycopene => beta-carotene => zeaxanthin (M01045)
GDP-Man biosynthesis, Fru-6P => GDP-Man (M01000)

[Related pathways]
Glycolysis / Gluconeogenesis; Citrate cycle (TCA cycle); Pentose phosphate pathway; Pentose and glucuronate interconversions; Fructose and mannose metabolism; Galactose metabolism; Ascorbate and aldarate metabolism; Fatty acid biosynthesis; Fatty acid degradation; Steroid biosynthesis; Ubiquinone and other terpenoid-quinone biosynthesis; Oxidative phosphorylation; Photosynthesis; Photosynthesis - antenna proteins; Arginine biosynthesis; Purine metabolism; Pyrimidine metabolism; Alanine, aspartate and glutamate metabolism; Glycine, serine and threonine metabolism; Monobactam biosynthesis; Cysteine and methionine metabolism; Valine, leucine and isoleucine degradation; Valine, leucine and isoleucine biosynthesis; Lysine biosynthesis; Lysine degradation; Penicillin and cephalosporin biosynthesis; Arginine and proline metabolism; Carbapenem biosynthesis; Histidine metabolism; Tyrosine metabolism; Phenylalanine metabolism; Chlorocyclohexane and chlorobenzene degradation; Benzoate degradation; Fluorobenzoate degradation; Tryptophan metabolism; Phenylalanine, tyrosine and tryptophan biosynthesis; Novobiocin biosynthesis; beta-Alanine metabolism; Taurine and hypotaurine metabolism; Selenocompound metabolism; Cyanoamino acid metabolism; D-Amino acid metabolism; Glutathione metabolism; Starch and sucrose metabolism; Other glycan degradation; Other types of O-glycan biosynthesis; Mannose type O-glycan biosynthesis; Amino sugar and nucleotide sugar metabolism; Streptomycin biosynthesis; Polyketide sugar unit biosynthesis; Acarbose and validamycin biosynthesis; Lipopolysaccharide biosynthesis; O-Antigen nucleotide sugar biosynthesis; O-Antigen repeat unit biosynthesis; Exopolysaccharide biosynthesis; Peptidoglycan biosynthesis; Teichoic acid biosynthesis; Glycerolipid metabolism; Inositol phosphate metabolism; Glycerophospholipid metabolism; Sphingolipid metabolism; Pyruvate metabolism; Toluene degradation; Chloroalkane and chloroalkene degradation; Naphthalene degradation; Aminobenzoate degradation; Glyoxylate and dicarboxylate metabolism; Propanoate metabolism; Styrene degradation; Butanoate metabolism; C5-Branched dibasic acid metabolism; One carbon pool by folate; Methane metabolism; Carbon fixation by Calvin cycle; Other carbon fixation pathways; Thiamine metabolism; Riboflavin metabolism; Vitamin B6 metabolism; Nicotinate and nicotinamide metabolism; Pantothenate and CoA biosynthesis; Biotin metabolism; Lipoic acid metabolism; Folate biosynthesis; Porphyrin metabolism; Terpenoid backbone biosynthesis; Carotenoid biosynthesis; Sesquiterpenoid and triterpenoid biosynthesis; Nitrogen metabolism; Sulfur metabolism
